One subsystem of Fragaria_vesca_SEED_model (dengxiao01/model_contorl), a genome-scale metabolic model of Fragaria vesca: 4 reactions and 2 genes.
The model file names no subsystems; reactions are grouped by the subsystem or pathway that their identifiers have in BiGG, VMH, KEGG or MetaCyc, so a group may be only a fragment of its pathway.

1. Sulfite:oxygen oxidoreductase, EC 1.8.3.1
   H2O + O2 + Sulfite → H2O2 + Sulfate + H+  (peroxisome_0)
   Genes: mrna25875.1-v1.0-hybrid

2. AMP sulfite glutathione disulfide oxidoreductase adenosine 5 phosphosulfate forming, EC 1.8.4.9
   2 GSH + APS → AMP + H+ + Sulfite + Oxidized glutathione  (cytosol_0)
   Genes: mrna19636.1-v1.0-hybrid

3. Sulfite:oxygen oxidoreductase, EC 1.8.3.1
   H2O + O2 + Sulfite → H2O2 + Sulfate + H+  (cytosol_0)
   Genes: mrna25875.1-v1.0-hybrid

4. AMP sulfite glutathione disulfide oxidoreductase adenosine 5 phosphosulfate forming d0, EC 1.8.4.9
   2 GSH + APS → AMP + H+ + Sulfite + Oxidized glutathione  (stroma_0)
   Genes: mrna19636.1-v1.0-hybrid

Genes: mrna25875.1-v1.0-hybrid, mrna19636.1-v1.0-hybrid

Subsystem: Sulfur metabolism